Cardiolipin Biosynthesis CL(a-15:0/i-18:0/i-20:0/24:0) (PW480104)

Organism: Homo sapiens
Category: Metabolic

Description
Cardiolipin (CL) is an important component of the inner mitochondrial membrane where it constitutes about 20% of the total lipid composition. It is essential for the optimal function of numerous enzymes that are involved in mitochondrial energy metabolism (Wikipedia). Cardiolipin biosynthesis occurs mainly in the mitochondria, but there also exists an alternative synthesis route for CDP-diacylglycerol that takes place in the endoplasmic reticulum. This second route may supplement this pathway. All membrane-localized enzymes are coloured dark green in the image. First, dihydroxyacetone phosphate (or glycerone phosphate) from glycolysis is used by the cytosolic enzyme glycerol-3-phosphate dehydrogenase [NAD(+)] to synthesize sn-glycerol 3-phosphate. Second, the mitochondrial outer membrane enzyme glycerol-3-phosphate acyltransferase esterifies an acyl-group to the sn-1 position of sn-glycerol 3-phosphate to form 1-acyl-sn-glycerol 3-phosphate (lysophosphatidic acid or LPA). Third, the enzyme 1-acyl-sn-glycerol-3-phosphate acyltransferase converts LPA into phosphatidic acid (PA or 1,2-diacyl-sn-glycerol 3-phosphate) by esterifying an acyl-group to the sn-2 position of the glycerol backbone. PA is then transferred to the inner mitochondrial membrane to continue cardiolipin synthesis. Fourth, magnesium-dependent phosphatidate cytidylyltransferase catalyzes the conversion of PA into CDP-diacylglycerol. Fifth, CDP-diacylglycerol--glycerol-3-phosphate 3-phosphatidyltransferase synthesizes phosphatidylglycerophosphate (PGP). Sixth, phosphatidylglycerophosphatase and protein-tyrosine phosphatase dephosphorylates PGP to form phosphatidylglycerol (PG). Last, cardiolipin synthase catalyzes the synthesis of cardiolipin by transferring a phosphatidyl group from a second CDP-diacylglycerol to PG. It requires a divalent metal cation cofactor.

Proteins
Glycerol-3-phosphate dehydrogenase [NAD(+)], cytoplasmic (GPD1, P21695); 1-Acyl-sn-glycerol-3-phosphate acyltransferase epsilon (AGPAT5, Q9NUQ2); Phosphatidate cytidylyltransferase 2 (CDS2, O95674); CDP-diacylglycerol--glycerol-3-phosphate 3-phosphatidyltransferase, mitochondrial (PGS1, Q32NB8); Phosphatidylglycerophosphatase and protein-tyrosine phosphatase 1 (PTPMT1, Q8WUK0); Cardiolipin synthase (CRLS1, Q9UJA2); Glycerol-3-phosphate acyltransferase

Genes in the diagram
GPAM

Metabolites
Anteisopentadecanoyl-CoA; CDP-DG(a-15:0/i-18:0); Coenzyme A; Cytidine monophosphate; Cytidine triphosphate; Dihydroxyacetone phosphate; Glycerol 3-phosphate; Hydrogen Ion; Isooctadecanoyl-CoA; NAD; NADH; PG(16:0/16:0); Phosphate; Pyrophosphate; Water

Reactions among these elements
1. Dihydroxyacetone phosphate + NADH => Glycerol 3-phosphate + NAD; catalysed by Glycerol-3-phosphate dehydrogenase [NAD(+)], cytoplasmic (GPD1)

References
PMID 16678169, PMID 21173190, PMID 22409430, PMID 18238778, PMID 16460752